One subsystem of SRR22360819_bin.13 (ParkinsonLab/Chicken_microbiome), a genome-scale metabolic model of an organism or community that the file does not name: 8 reactions and 2 genes.

reaction | equation | compartment | EC | gene rule | PMID
Isocitrate:NADP+ oxidoreductase (decarboxylating) | NADP + Isocitrate → CO2 + NADPH + 2-Oxoglutarate | cytosol | 1.1.1.42 | k141_52209_8913_10106 | -
acetyl-CoA:oxaloacetate C-acetyltransferase (thioester-hydrolysing) | H2O + Acetyl-CoA + Oxaloacetate → H+ + CoA + Citrate | cytosol | 2.3.3.3, 2.3.3.16, 2.3.3.1, 4.1.3.7 | k141_174212_24753_23407 | -
Isocitrate:NADP+ oxidoreductase (decarboxylating) | NADP + Isocitrate ⇌ H+ + NADPH + Oxalosuccinate | cytosol | 1.1.1.42 | k141_52209_8913_10106 | -
oxalosuccinate carboxy-lyase (2-oxoglutarate-forming) | H+ + Oxalosuccinate → CO2 + 2-Oxoglutarate | cytosol | 1.1.1.42 | k141_52209_8913_10106 | -
Isocitrate:NADP+ oxidoreductase | NADP + D-threo-Isocitric acid ⇌ H+ + NADPH + Oxalosuccinate | cytosol | 1.1.1.42 | k141_52209_8913_10106 | -
Isocitrate:NADP+ oxidoreductase | NADP + D-erythro-Isocitric acid ⇌ H+ + NADPH + Oxalosuccinate | cytosol | 1.1.1.42 | k141_52209_8913_10106 | -
Isocitrate:NADP+ oxidoreductase (decarboxylating) | NADP + D-threo-Isocitric acid → CO2 + NADPH + 2-Oxoglutarate | cytosol | 1.1.1.42 | k141_52209_8913_10106 | -
Isocitrate:NADP+ oxidoreductase (decarboxylating) | NADP + D-erythro-Isocitric acid → CO2 + NADPH + 2-Oxoglutarate | cytosol | 1.1.1.42 | k141_52209_8913_10106 | -

Subsystem: TCA cycle VII (acetate-producers)